phaeogem Ectocarpus sp2 MALE: methylerythritol phosphate pathway I
Organism: Ectocarpus
9 reactions and 13 genes.

reaction | equation | compartment | EC | gene rule | PMID
CTP: 2-C-Methyl-D-erythritol 4-phosphate cytidylyltransferase | H+ + 2-C-methyl-D-erythritol 4-phosphate + CTP -> 4-(cytidine 5'-diphospho)-2-C-methyl-D-erythritol + diphosphate | cytosol | - | Ecto_sp2_M_contig4997_11383_1 | -
ATP: 4-(Cytidine 5'-diphospho)-2-C-methyl-D-erythritol | 4-(cytidine 5'-diphospho)-2-C-methyl-D-erythritol + ATP -> H+ + 2-phospho-4-(cytidine 5'-diphospho)-2-C-methyl-D-erythritol + ADP | cytosol | - | Ecto_sp2_M_contig10248_222_1 | -
2-Phospho-4-(cytidine 5'-diphospho)-2-C-methyl-D-erythritol | 2-phospho-4-(cytidine 5'-diphospho)-2-C-methyl-D-erythritol -> 2-C-methyl-D-erythritol-2,4-cyclodiphosphate + CMP | cytosol | - | Ecto_sp2_M_contig7432_14447_1 | -
RXN-15878 | 2-C-methyl-D-erythritol-2,4-cyclodiphosphate + a reduced flavodoxin -> (E)-4-hydroxy-3-methylbut-2-en-1-yl diphosphate + an oxidized flavodoxin + H2O + H+ | cytosol | - | Ecto_sp2_M_contig3766_9522_1 | -
isopentenyl-diphosphate:NAD(P)+ oxidoreductase | (E)-4-hydroxy-3-methylbut-2-en-1-yl diphosphate + 2 a reduced ferredoxin [iron-sulfur] cluster + 2 H+ -> 3-methylbut-3-en-1-yl diphosphate + 2 an oxidized ferredoxin [iron-sulfur] cluster + H2O | cytosol | - | (Ecto_sp2_M_contig25023_6964_1) or (Ecto_sp2_M_contig227_6352_1) or (Ecto_sp2_M_contig3336_8769_1) | -
Isopentenyl-diphosphate delta3-delta2-isomerase | 3-methylbut-3-en-1-yl diphosphate <-> prenyl diphosphate | cytosol | - | (Ecto_sp2_M_contig2561_7127_1) or (Ecto_sp2_M_contig6163_12982_1) or (Ecto_sp2_M_contig421_10252_1) | -
dimethyallyl diphosphate:NADP+ oxidoreductase | (E)-4-hydroxy-3-methylbut-2-en-1-yl diphosphate + 2 a reduced ferredoxin [iron-sulfur] cluster + 2 H+ -> prenyl diphosphate + 2 an oxidized ferredoxin [iron-sulfur] cluster + H2O | cytosol | - | (Ecto_sp2_M_contig227_6352_1) or (Ecto_sp2_M_contig25023_6964_1) or (Ecto_sp2_M_contig3336_8769_1) | -
1-Deoxy-D-xylulose-5-phosphate isomeroreductase | 2-C-methyl-D-erythritol 4-phosphate + NADP+ <-> 1-deoxy-D-xylulose 5-phosphate + NADPH + H+ | cytosol | - | Ecto_sp2_M_contig1179_1357_1 | -
1-Deoxy-D-xylulose-5-phosphate pyruvate-lyase (carboxylating) | H+ + pyruvate + D-glyceraldehyde 3-phosphate -> 1-deoxy-D-xylulose 5-phosphate + CO2 | cytosol | - | (Ecto_sp2_M_contig375_9483_1) or (Ecto_sp2_M_contig1401_2820_1) | -

Genes: Ecto_sp2_M_contig10248_222_1, Ecto_sp2_M_contig4997_11383_1, Ecto_sp2_M_contig1179_1357_1, Ecto_sp2_M_contig375_9483_1, Ecto_sp2_M_contig1401_2820_1, Ecto_sp2_M_contig2561_7127_1, Ecto_sp2_M_contig6163_12982_1, Ecto_sp2_M_contig421_10252_1, Ecto_sp2_M_contig25023_6964_1, Ecto_sp2_M_contig227_6352_1, Ecto_sp2_M_contig3336_8769_1, Ecto_sp2_M_contig3766_9522_1, Ecto_sp2_M_contig7432_14447_1